Thiamine metabolism in Treponema primitia (strain ATCC BAA-887 / DSM 12427 / ZAS-2)
Subsystem of Path2Models BMID000000140242, a genome-scale metabolic model of Treponema primitia (strain ATCC BAA-887 / DSM 12427 / ZAS-2). It holds 9 reactions and 10 genes.
The model assigns no subsystems; reactions are grouped by the KEGG pathway of their KEGG reaction, so a group may be only a fragment of its pathway. Arrows are two-way because the pipeline did not curate directions.

- Thiamin triphosphate + ADP <=> ATP + Thiamine diphosphate in the intracellular. ATP:thiamine-diphosphate phosphotransferase (EC 2.7.4.15, 2.7.6.2), encoded by TREPR_2686.
- H(+) + AMP + Thiamine diphosphate <=> ATP + Thiamine in the intracellular. ATP:thiamine diphosphotransferase (EC 2.7.6.2), encoded by TREPR_2686.
- Thiamin triphosphate + H2O <=> H(+) + Thiamine diphosphate + phosphate in the intracellular. Thiamin-triphosphate phosphohydrolase (EC 3.6.1.28), encoded by TREPR_2686.
- L-cysteine zwitterion + [Enzyme]-cysteine <=> L-alanine zwitterion + [Enzyme]-S-sulfanylcysteine in the intracellular. L-cysteine:[ThiI] sulfurtransferase (EC 2.8.1.7), encoded by TREPR_2724 or TREPR_2794 or TREPR_3718.
- [Enzyme]-S-sulfanylcysteine + C15813 <=> C15814 in the intracellular. R07461, encoded by TREPR_2795.
- H(+) + pyruvate + D-glyceraldehyde 3-phosphate <=> CO(2) + 1-deoxy-D-xylulose 5-phosphate(2-) in the intracellular. 1-Deoxy-D-xylulose-5-phosphate pyruvate-lyase (carboxylating) (EC 2.2.1.7), encoded by TREPR_1935 or MetaCyc_GH5L_2117_MONOMER or MetaCyc_GH5L_3561_MONOMER or MetaCyc_GH5L_3630_MONOMER.
- 2-Methyl-4-amino-5-hydroxymethylpyrimidine diphosphate + ADP <=> ATP + 4-amino-2-methyl-5-phosphonatomethylpyrimidine(2-) in the intracellular. ATP:4-amino-2-methyl-5-phosphomethylpyrimidine phosphotransferase (EC 2.7.4.7), encoded by MetaCyc_GH5L_2156_MONOMER.
- H(+) + ADP + 4-amino-2-methyl-5-phosphonatomethylpyrimidine(2-) <=> ATP + 4-amino-5-hydroxymethyl-2-methylpyrimidine in the intracellular. ATP:4-amino-5-hydroxymethyl-2-methylpyrimidine 5-phosphotransferase (EC 2.7.1.49), no gene assigned.
- 2-(2-carboxy-4-methylthiazol-5-yl)ethyl phosphate <=> (R,Z)- 2-(2-carboxy-4-methylthiazol-5(2H)-ylidene)ethyl phosphate in the intracellular. 2-(2-carboxy-4-methylthiazol-5-yl)ethyl phosphate isomerase (EC 5.3.99.10), no gene assigned.